AGORA 1.03 Listeria monocytogenes 4b F2365: Heme synthesis
Organism: Listeria monocytogenes 4b F2365
10 reactions and 11 genes.

1. glutamate-1-semialdehyde aminotransferase, EC 5.4.3.8
   L-Glutamate 1-semialdehyde <-> 5-Amino-4-oxopentanoate  (cytosol)
   Genes: 265669.14.peg.1564 or 265669.14.peg.1696

2. Porphobilinogen Synthase, EC 4.2.1.24
   2 5-Amino-4-oxopentanoate -> 2 H2O + H+ + Porphobilinogen  (cytosol)
   Genes: 265669.14.peg.1565

3. Hydroxymethylbilane Synthase, EC 2.5.1.61, 4.3.1.8
   H2O + 4 Porphobilinogen -> Hydroxymethylbilane + 4 Ammonium  (cytosol)
   Genes: 265669.14.peg.1567

4. Uroporphyrinogen-Iii Synthase, EC 4.2.1.75
   Hydroxymethylbilane -> H2O + Uroporphyrinogen III  (cytosol)
   Genes: 265669.14.peg.1204 or 265669.14.peg.1566

5. Uroporphyrinogen Decarboxylase (Uroporphyrinogen Iii), EC 4.1.1.37
   4 H+ + Uroporphyrinogen III -> 4 CO2 + Coproporphyrinogen III  (cytosol)
   Genes: 265669.14.peg.2234

6. Coproporphyrinogen Oxidase (O2 Required), EC 1.3.3.3
   Coproporphyrinogen III + 2 H+ + O2 -> 2 CO2 + 2 H2O + Protoporphyrinogen IX  (cytosol)
   Genes: 265669.14.peg.1487

7. protoporphyrin hydrolase
   3 O2 + 2 Protoporphyrinogen IX -> 6 H2O + 2 Protoporphyrin  (cytosol)
   Genes: 265669.14.peg.898

8. Ferrochelatase, Cytosol
   Fe2+ + Protoporphyrin -> 2 H+ + Protoheme  (cytosol)
   Genes: 265669.14.peg.2233

9. Heme O synthase, EC 2.5.1.-
   Farnesyl diphosphate + H2O + Protoheme -> Heme O + Diphosphate  (cytosol)
   Genes: 265669.14.peg.2072

10. uroporphyrinogen decarboxylase (uroporphyrinogen I)
   UroporphyrinogenI + 4 H+ -> 4 CO2 + Coproporphyrinogen I  (cytosol)
   Genes: 265669.14.peg.2234

Genes: 265669.14.peg.1487, 265669.14.peg.2233, 265669.14.peg.1564, 265669.14.peg.1696, 265669.14.peg.2072, 265669.14.peg.1567, 265669.14.peg.1565, 265669.14.peg.898, 265669.14.peg.1204, 265669.14.peg.1566, 265669.14.peg.2234